Pentose and glucuronate interconversions in Megasphaera elsdenii
Subsystem of 907.0 (lanl/friendlyNets), a genome-scale metabolic model of Megasphaera elsdenii. It holds 11 reactions and 11 genes.
The model file names no subsystems; reactions are grouped by the subsystem or pathway that their identifiers have in BiGG, VMH, KEGG or MetaCyc, so a group may be only a fragment of its pathway.

1. ATP:D-xylulose 5-phosphotransferase, EC 2.7.1.17
   D-Lyxulose + ATP → D-Xylulose5-phosphate + ADP + H+  (cytosol)
   Genes: WP_027894802.1

2. UTP:alpha-D-glucose-1-phosphate uridylyltransferase, EC 2.7.7.9
   UTP + Glucose-1-phosphate → PPi + UDP-glucose  (cytosol)
   Genes: WP_027895651.1 or WP_027895685.1 or WP_014016174.1

3. UDP-glucose:NAD+ 6-oxidoreductase, EC 1.1.1.22
   2 NAD + UDP-glucose + H2O ⇌ 2 NADH + UDPglucuronate + 3 H+  (cytosol)
   Genes: WP_027894558.1

4. D-Galacturonate aldose-ketose-isomerase, EC 5.3.1.12
   D-Galacturonate ⇌ D-Tagaturonate  (cytosol)
   Genes: WP_014015518.1

5. D-Altronate:NAD+ 3-oxidoreductase, EC 1.1.1.58
   D-Altronate + NAD ⇌ NADH + H+ + D-Tagaturonate  (cytosol)
   Genes: WP_027895781.1

6. D-Galacturonate aldose-ketose-isomerase, EC 5.3.1.12
   galacturonate ⇌ D-Tagaturonate  (cytosol)
   Genes: WP_014015518.1

7. D-altronate hydro-lyase (2-dehydro-3-deoxy-D-gluconate-forming), EC 4.2.1.7
   D-Altronate → H2O + 2-keto-3-deoxygluconate  (cytosol)
   Genes: WP_027895780.1

8. 2-Dehydro-3-deoxy-D-gluconate:NAD+ 5-oxidoreductase, EC 1.1.1.125, 1.1.1.127
   2-keto-3-deoxygluconate + NAD ⇌ 2,5-Diketo-3-deoxy-D-gluconate + NADH + H+  (cytosol)
   Genes: WP_014015321.1

9. L-Arabitol:NADP+ 1-oxidoreductase, EC 1.1.1.21
   L-Lyxitol + NADP ⇌ L-Arabinose + NADPH + H+  (cytosol)
   Genes: WP_014016601.1

10. D-mannonate hydro-lyase, EC 4.2.1.8
   D-Mannonate → H2O + 2-keto-3-deoxygluconate  (cytosol)
   Genes: WP_022497061.1

11. D-glucuronate aldose-ketose-isomerase, EC 5.3.1.12
   Glucuronate ⇌ D-Fructuronate  (cytosol)
   Genes: WP_014015518.1